# Metabolic pathways - Candidatus Viadribacter manganicus (part 3 of 7)
KEGG pathway cbot01100
Organism: Candidatus Viadribacter manganicus (Prokaryotes > Bacteria > Alphaproteobacteria > Viadribacter)
Projected from a reference pathway through KEGG orthologs, so not all of it need apply to this organism.

Cysteine biosynthesis, serine => cysteine (module M00021, complete in this genome)
(1) L-Serine <=> O-Acetyl-L-serine. L-Serine + Acetyl-CoA <=> O-Acetyl-L-serine + CoA (R00586, EC 2.3.1.30). Catalysed by serine O-acetyltransferase: ATE48_17090.
(2) O-Acetyl-L-serine + Hydrogen sulfide <=> L-Cysteine. O-Acetyl-L-serine + Hydrogen sulfide <=> L-Cysteine + Acetate (R00897, EC 2.5.1.47). Catalysed by cysteine synthase: ATE48_18150.

Polyamine biosynthesis, arginine => ornithine => putrescine (module M00134, complete in this genome)
(1) L-Arginine <=> L-Ornithine. L-Arginine + H2O <=> L-Ornithine + Urea (R00551, EC 3.5.3.1). Catalysed by arginase: ATE48_12735.
(2) L-Ornithine <=> Putrescine. L-Ornithine <=> Putrescine + CO2 (R00670, EC 4.1.1.17). Catalysed by ornithine decarboxylase: ATE48_13630.

Glutathione biosynthesis, glutamate => glutathione (module M00118, complete in this genome)
(1) L-Glutamate <=> gamma-L-Glutamyl-L-cysteine. ATP + L-Glutamate + L-Cysteine <=> ADP + Orthophosphate + gamma-L-Glutamyl-L-cysteine (R00894, EC 6.3.2.2). Catalysed by glutamate---cysteine ligase: ATE48_03560.
(2) gamma-L-Glutamyl-L-cysteine <=> Glutathione. ATP + gamma-L-Glutamyl-L-cysteine + Glycine <=> ADP + Orthophosphate + Glutathione (R00497, EC 6.3.2.3). Catalysed by glutathione synthase: ATE48_19115.

CAM (Crassulacean acid metabolism), light (module M00169, complete in this genome)
(1) (S)-Malate <=> Pyruvate + CO2. (S)-Malate + NADP+ <=> Pyruvate + CO2 + NADPH + H+ (R00216, EC 1.1.1.40). Catalysed by malate dehydrogenase (oxaloacetate-decarboxylating)(NADP+): ATE48_10130.
(2) Pyruvate <=> Phosphoenolpyruvate. ATP + Pyruvate + Orthophosphate <=> AMP + Phosphoenolpyruvate + Diphosphate (R00206, EC 2.7.9.1). Catalysed by pyruvate, orthophosphate dikinase: ATE48_03425.

Proline degradation, proline => glutamate (module M00970, complete in this genome)
(1) L-Proline <=> (S)-1-Pyrroline-5-carboxylate. L-Proline + Quinone <=> (S)-1-Pyrroline-5-carboxylate + Hydroquinone (R01253, EC 1.5.5.2). Catalysed by RHH-type transcriptional regulator, proline utilization regulon repressor / proline dehydrogenase / delta 1-pyrroline-5-carboxylate dehydrogenase: ATE48_13660.
(2) (S)-1-Pyrroline-5-carboxylate <=> L-Glutamate 5-semialdehyde. L-Glutamate 5-semialdehyde <=> (S)-1-Pyrroline-5-carboxylate + H2O (R03314). Non-enzymatic.
(3) L-Glutamate 5-semialdehyde <=> L-Glutamate. L-Glutamate 5-semialdehyde + NADP+ + H2O <=> L-Glutamate + NADPH + H+ (R13148, EC 1.2.1.88). Catalysed by RHH-type transcriptional regulator, proline utilization regulon repressor / proline dehydrogenase / delta 1-pyrroline-5-carboxylate dehydrogenase: ATE48_13660.

GDP-L-Fuc biosynthesis, GDP-Man => GDP-L-Fuc (module M01016, complete in this genome)
(1) GDP-mannose <=> GDP-4-dehydro-6-deoxy-D-mannose. GDP-mannose <=> GDP-4-dehydro-6-deoxy-D-mannose + H2O (R00888, EC 4.2.1.47). Catalysed by GDPmannose 4,6-dehydratase: ATE48_13285.
(2) GDP-4-dehydro-6-deoxy-D-mannose <=> GDP-L-fucose. GDP-L-fucose + NADP+ <=> GDP-4-dehydro-6-deoxy-D-mannose + NADPH + H+ (R05692, EC 1.1.1.271). Catalysed by GDP-L-fucose synthase: ATE48_13270.

UDP-GlcA/GalA biosynthesis, UDP-Glc => UDP-GlcA => UDP-GalA (module M00999, complete in this genome)
(1) UDP-glucose <=> UDP-glucuronate. UDP-glucose + H2O + 2 NAD+ <=> UDP-glucuronate + 2 NADH + 2 H+ (R00286, EC 1.1.1.22). Catalysed by UDPglucose 6-dehydrogenase: ATE48_13450.
(2) UDP-glucuronate <=> UDP-D-galacturonate (R01385, EC 5.1.3.6). Catalysed by UDP-glucuronate 4-epimerase: ATE48_13220.

Ethylmalonyl pathway (module M00373, partly present)
(1) Acetyl-CoA <=> Acetoacetyl-CoA. Reaction R00238 (ATE48_02205, ATE48_02240, ATE48_02280, ATE48_04395, ATE48_04945, ATE48_12605, ATE48_12935, ATE48_15195, ATE48_17960, ATE48_02230), as in step 28 of module M00087.
(2) Acetoacetyl-CoA <=> (R)-3-Hydroxybutanoyl-CoA. (R)-3-Hydroxybutanoyl-CoA + NADP+ <=> Acetoacetyl-CoA + NADPH + H+ (R01977, EC 1.1.1.36). Catalysed by acetoacetyl-CoA reductase: ATE48_04370.
(3) (R)-3-Hydroxybutanoyl-CoA <=> Crotonoyl-CoA. (R)-3-Hydroxybutanoyl-CoA <=> Crotonoyl-CoA + H2O (R03027, EC 4.2.1.55). Catalysed by 3-hydroxybutyryl-CoA dehydratase: ATE48_03870.
(4) Crotonoyl-CoA <=> (2S)-Ethylmalonyl-CoA. (2S)-Ethylmalonyl-CoA + NADP+ <=> Crotonoyl-CoA + CO2 + NADPH + H+ (R09291, EC 1.3.1.85). Catalysed by crotonyl-CoA carboxylase/reductase: ATE48_04265.
(5) (2S)-Ethylmalonyl-CoA <=> (2R)-Ethylmalonyl-CoA (R09979, EC 5.1.99.1). Catalysed by methylmalonyl-CoA/ethylmalonyl-CoA epimerase: ATE48_00815.
(6) (2R)-Ethylmalonyl-CoA <=> (2S)-Methylsuccinyl-CoA (R09292, EC 5.4.99.63). Catalysed by ethylmalonyl-CoA mutase: ATE48_04280.
(7) (2S)-Methylsuccinyl-CoA <=> 2-Methylfumaryl-CoA. (2S)-Methylsuccinyl-CoA + Electron-transferring flavoprotein <=> 2-Methylfumaryl-CoA + Reduced electron-transferring flavoprotein (R09293, EC 1.3.8.12). Catalysed by (2S)-methylsuccinyl-CoA dehydrogenase: ATE48_04215.
(8) 2-Methylfumaryl-CoA <=> L-erythro-3-Methylmalyl-CoA. L-erythro-3-Methylmalyl-CoA <=> 2-Methylfumaryl-CoA + H2O (R05076, EC 4.2.1.148). Catalysed by 2-methylfumaryl-CoA hydratase: ATE48_08620.
(9) L-erythro-3-Methylmalyl-CoA <=> Propanoyl-CoA + Glyoxylate. Propanoyl-CoA + Glyoxylate <=> L-erythro-3-Methylmalyl-CoA (R00934, EC 4.1.3.24). Catalysed by malyl-CoA/(S)-citramalyl-CoA lyase: ATE48_06115.
(10) Glyoxylate <=> L-Malyl-CoA. L-Malyl-CoA <=> Acetyl-CoA + Glyoxylate (R00473, EC 4.1.3.24). Catalysed by malyl-CoA/(S)-citramalyl-CoA lyase: ATE48_06115.
(11) L-Malyl-CoA <=> (S)-Malate. Reaction R10612. No gene is listed for this step.
(12) From the product of step 9: Propanoyl-CoA <=> (S)-Methylmalonyl-CoA. Reaction R01859 (ATE48_16725, ATE48_19055), as in step 1 of module M00741.
(13) (S)-Methylmalonyl-CoA <=> (R)-Methylmalonyl-CoA. Reaction R02765 (ATE48_00815), as in step 2 of module M00741.
(14) (R)-Methylmalonyl-CoA <=> Succinyl-CoA. Reaction R00833 (ATE48_02440, ATE48_02460), as in step 3 of module M00741.

Reductive pentose phosphate cycle (Calvin cycle) (module M00165, partly present)
(1) CO2 + D-Ribulose 1,5-bisphosphate <=> 3-Phospho-D-glycerate. Reaction R00024. No gene is listed for this step.
(2) 3-Phospho-D-glycerate <=> 3-Phospho-D-glyceroyl phosphate. Reaction R01512 (pgk), as in step 4 of module M00003.
(3) 3-Phospho-D-glyceroyl phosphate <=> D-Glyceraldehyde 3-phosphate. Reaction R01061 (gapA), as in step 5 of module M00003.
(4) D-Glyceraldehyde 3-phosphate <=> Glycerone phosphate. Reaction R01015 (ATE48_00655), as in step 6 of module M00003.
(5) D-Glyceraldehyde 3-phosphate + Glycerone phosphate <=> D-Fructose 1,6-bisphosphate. Reaction R01068 (ATE48_06360), as in step 7 of module M00003.
(6) D-Fructose 1,6-bisphosphate <=> D-Fructose 6-phosphate. Reaction R00762 (glpX), as in step 8 of module M00003.
(7) D-Fructose 6-phosphate + D-Glyceraldehyde 3-phosphate <=> D-Erythrose 4-phosphate + D-Xylulose 5-phosphate. Reaction R01067 (ATE48_13210, ATE48_13255), as in step 1 of module M00007.
(8) D-Erythrose 4-phosphate + Glycerone phosphate <=> Sedoheptulose 1,7-bisphosphate. Sedoheptulose 1,7-bisphosphate <=> Glycerone phosphate + D-Erythrose 4-phosphate (R01829, EC 4.1.2.13). Catalysed by fructose-bisphosphate aldolase, class I: ATE48_06360.
(9) From the product of step 7: D-Erythrose 4-phosphate + D-Fructose 6-phosphate <=> Sedoheptulose 7-phosphate + D-Glyceraldehyde 3-phosphate. Reaction R08575 (ATE48_13205), as in step 2 of module M00007.
(10) From the product of step 8: Sedoheptulose 1,7-bisphosphate <=> Sedoheptulose 7-phosphate. Sedoheptulose 1,7-bisphosphate + H2O <=> Sedoheptulose 7-phosphate + Orthophosphate (R01845, EC 3.1.3.11, 3.1.3.37). Catalysed by fructose-1,6-bisphosphatase II / sedoheptulose-1,7-bisphosphatase: glpX.
(11) Sedoheptulose 7-phosphate + D-Glyceraldehyde 3-phosphate <=> D-Ribose 5-phosphate + D-Xylulose 5-phosphate. Reaction R01641 (ATE48_13210, ATE48_13255), as in step 3 of module M00007.
(12) D-Ribose 5-phosphate <=> D-Ribulose 5-phosphate. Reaction R01056 (ATE48_17660), as in step 5 of module M00007.
(13) From the product of step 11: D-Xylulose 5-phosphate <=> D-Ribulose 5-phosphate. Reaction R01529 (ATE48_11980), as in step 4 of module M00007.
(14) D-Ribulose 5-phosphate <=> D-Ribulose 1,5-bisphosphate. Reaction R01523. No gene is listed for this step.

Valine/isoleucine biosynthesis, pyruvate => valine / 2-oxobutanoate => isoleucine (module M00019, partly present)
(1) Pyruvate <=> (S)-2-Acetolactate. (S)-2-Acetolactate + CO2 <=> 2 Pyruvate (R00226, EC 2.2.1.6). Catalysed by acetolactate synthase I/II/III large subunit: ATE48_08850, ATE48_10740.
(2) (S)-2-Acetolactate <=> 3-Hydroxy-3-methyl-2-oxobutanoic acid (R05071, EC 1.1.1.86). Catalysed by ketol-acid reductoisomerase: ATE48_10745, ATE48_15780.
(3) 3-Hydroxy-3-methyl-2-oxobutanoic acid => (R)-2,3-Dihydroxy-3-methylbutanoate. (R)-2,3-Dihydroxy-3-methylbutanoate + NADP+ <=> 3-Hydroxy-3-methyl-2-oxobutanoic acid + NADPH + H+ (R04440, EC 1.1.1.86). Catalysed by ketol-acid reductoisomerase: ATE48_10745, ATE48_15780.
* Alternative to steps 2-3: (S)-2-Acetolactate => (R)-2,3-Dihydroxy-3-methylbutanoate. (R)-2,3-Dihydroxy-3-methylbutanoate + NADP+ <=> (S)-2-Acetolactate + NADPH + H+ (R04439, EC 1.1.1.86). Catalysed by ketol-acid reductoisomerase: ATE48_10745, ATE48_15780.
(4) (R)-2,3-Dihydroxy-3-methylbutanoate <=> 3-Methyl-2-oxobutanoic acid. (R)-2,3-Dihydroxy-3-methylbutanoate <=> 3-Methyl-2-oxobutanoic acid + H2O (R04441, EC 4.2.1.9). Catalysed by dihydroxy-acid dehydratase: ATE48_10750.
(5) 3-Methyl-2-oxobutanoic acid <=> L-Valine. L-Valine + 2-Oxoglutarate <=> 3-Methyl-2-oxobutanoic acid + L-Glutamate (R01214, EC 2.6.1.42). Catalysed by branched-chain amino acid aminotransferase: ATE48_10710, ATE48_15085.
(6) New starting compound: 2-Oxobutanoate <=> (S)-2-Aceto-2-hydroxybutanoate. Pyruvate + 2-Oxobutanoate <=> (S)-2-Aceto-2-hydroxybutanoate + CO2 (R08648, EC 2.2.1.6). Catalysed by acetolactate synthase I/II/III large subunit: ATE48_08850, ATE48_10740.
(7) (S)-2-Aceto-2-hydroxybutanoate <=> (R)-3-Hydroxy-3-methyl-2-oxopentanoate (R05069, EC 1.1.1.86). Catalysed by ketol-acid reductoisomerase: ATE48_10745, ATE48_15780.
(8) (R)-3-Hydroxy-3-methyl-2-oxopentanoate => (R)-2,3-Dihydroxy-3-methylpentanoate. (R)-2,3-Dihydroxy-3-methylpentanoate + NADP+ <=> (R)-3-Hydroxy-3-methyl-2-oxopentanoate + NADPH + H+ (R05068, EC 1.1.1.86). Catalysed by ketol-acid reductoisomerase: ATE48_10745, ATE48_15780.
(9) (R)-2,3-Dihydroxy-3-methylpentanoate <=> (S)-3-Methyl-2-oxopentanoic acid. (R)-2,3-Dihydroxy-3-methylpentanoate <=> (S)-3-Methyl-2-oxopentanoic acid + H2O (R05070, EC 4.2.1.9). Catalysed by dihydroxy-acid dehydratase: ATE48_10750.
(10) (S)-3-Methyl-2-oxopentanoic acid <=> L-Isoleucine. L-Isoleucine + 2-Oxoglutarate <=> (S)-3-Methyl-2-oxopentanoic acid + L-Glutamate (R02199, EC 2.6.1.42). Catalysed by branched-chain amino acid aminotransferase: ATE48_10710, ATE48_15085.

3-Hydroxypropionate bi-cycle (module M00376, partly present)
(1) Acetyl-CoA <=> Malonyl-CoA. Reaction R00742 (ATE48_18325, ATE48_06120, ATE48_12385, ATE48_18330), as in step 1 of module M00082.
(2) Malonyl-CoA <=> 3-Oxopropanoate. Reaction R00740. No gene is listed for this step.
(3) 3-Oxopropanoate <=> 3-Hydroxypropanoate. Reaction R09289. No gene is listed for this step.
(4) 3-Hydroxypropanoate <=> 3-Hydroxypropionyl-CoA. Reaction R09286. No gene is listed for this step.
(5) 3-Hydroxypropionyl-CoA <=> Propenoyl-CoA. 3-Hydroxypropionyl-CoA <=> Propenoyl-CoA + H2O (R03045, EC 4.2.1.17). Catalysed by 3-hydroxyacyl-CoA dehydrogenase / enoyl-CoA hydratase / 3-hydroxybutyryl-CoA epimerase: ATE48_15205.
(6) Propenoyl-CoA <=> Propanoyl-CoA. Reaction R00919. No gene is listed for this step.
(7) Propanoyl-CoA <=> (S)-Methylmalonyl-CoA. Reaction R01859 (ATE48_16725, ATE48_19055), as in step 1 of module M00741.
(8) (S)-Methylmalonyl-CoA <=> (R)-Methylmalonyl-CoA. Reaction R02765 (ATE48_00815), as in step 2 of module M00741.
(9) (R)-Methylmalonyl-CoA <=> Succinyl-CoA. Reaction R00833 (ATE48_02440, ATE48_02460), as in step 3 of module M00741.
(10) Succinyl-CoA <=> Succinate. Reaction R00406. No gene is listed for this step.
(11) Succinate <=> Fumarate. Reaction R02164 (ATE48_08595, ATE48_08555, ATE48_08605, ATE48_08600), as in step 8 of module M00009.
(12) Fumarate <=> (S)-Malate. Reaction R01082 (fumC), as in step 9 of module M00009.
(13) (S)-Malate <=> L-Malyl-CoA. Reaction R00406. No gene is listed for this step.
(14) L-Malyl-CoA <=> Acetyl-CoA + Glyoxylate. Reaction R00473 (ATE48_06115), as in step 10 of module M00373.
(15) From the product of step 6: Propanoyl-CoA <=> L-erythro-3-Methylmalyl-CoA. Reaction R00934 (ATE48_06115), as in step 9 of module M00373.
(16) L-erythro-3-Methylmalyl-CoA <=> 2-Methylfumaryl-CoA. Reaction R05076 (ATE48_08620), as in step 8 of module M00373.
(17) 2-Methylfumaryl-CoA <=> 3-Methylfumaryl-CoA. Reaction R09283. No gene is listed for this step.
(18) 3-Methylfumaryl-CoA <=> (3S)-Citramalyl-CoA. Reaction R09282. No gene is listed for this step.
(19) (3S)-Citramalyl-CoA <=> Acetyl-CoA + Pyruvate (R00237, EC 4.1.3.25). Catalysed by malyl-CoA/(S)-citramalyl-CoA lyase: ATE48_06115.

Pentose phosphate pathway (Pentose phosphate cycle) (module M00004, partly present)
(1) beta-D-Glucose 6-phosphate <=> D-Glucono-1,5-lactone 6-phosphate. Reaction R02736 (ATE48_09275), as in step 1 of module M00008. Alternatively: beta-D-Glucose 6-phosphate + NAD+ <=> D-Glucono-1,5-lactone 6-phosphate + NADH + H+ (R10907, EC 1.1.1.363). Catalysed by glucose-6-phosphate 1-dehydrogenase: ATE48_09275.
(2) D-Glucono-1,5-lactone 6-phosphate <=> 6-Phospho-D-gluconate. Reaction R02035 (ATE48_13190), as in step 2 of module M00008.
(3) 6-Phospho-D-gluconate <=> D-Ribulose 5-phosphate. Reaction R01528 or R10221. No gene is listed for this step.
(4) D-Ribulose 5-phosphate <=> D-Xylulose 5-phosphate. Reaction R01529 (ATE48_11980), as in step 4 of module M00007.
(5) From the product of step 3: D-Ribulose 5-phosphate <=> D-Ribose 5-phosphate. Reaction R01056 (ATE48_17660), as in step 5 of module M00007.
(6) D-Ribose 5-phosphate + D-Xylulose 5-phosphate <=> Sedoheptulose 7-phosphate + D-Glyceraldehyde 3-phosphate. Reaction R01641 (ATE48_13210, ATE48_13255), as in step 3 of module M00007.
(7) Sedoheptulose 7-phosphate + D-Glyceraldehyde 3-phosphate <=> D-Erythrose 4-phosphate + D-Fructose 6-phosphate. Reaction R08575 (ATE48_13205), as in step 2 of module M00007.
(8) D-Erythrose 4-phosphate + D-Xylulose 5-phosphate <=> D-Fructose 6-phosphate + D-Glyceraldehyde 3-phosphate. Reaction R01067 (ATE48_13210, ATE48_13255), as in step 1 of module M00007.
(9) D-Fructose 6-phosphate <=> alpha-D-Glucose 6-phosphate. alpha-D-Glucose 6-phosphate <=> D-Fructose 6-phosphate (R13199, EC 5.3.1.9). Catalysed by glucose-6-phosphate isomerase: ATE48_13440.
(10) alpha-D-Glucose 6-phosphate <=> beta-D-Glucose 6-phosphate (R02739, EC 5.3.1.9). Catalysed by glucose-6-phosphate isomerase: ATE48_13440.

Heme biosynthesis, plants and bacteria, glutamate => heme (module M00121, partly present)
(1) L-Glutamate <=> L-Glutamyl-tRNA(Glu). tRNA(Glu) + L-Glutamate + ATP <=> L-Glutamyl-tRNA(Glu) + Diphosphate + AMP (R05578, EC 6.1.1.17). Catalysed by glutamyl-tRNA synthetase: ATE48_00695, ATE48_18390.
(2) L-Glutamyl-tRNA(Glu) <=> (S)-4-Amino-5-oxopentanoate. Reaction R04109. No gene is listed for this step.
(3) (S)-4-Amino-5-oxopentanoate <=> 5-Aminolevulinate. 5-Aminolevulinate <=> (S)-4-Amino-5-oxopentanoate (R02272, EC 5.4.3.8). Catalysed by glutamate-1-semialdehyde 2,1-aminomutase: ATE48_05760, ATE48_09380.
(4) 5-Aminolevulinate <=> Porphobilinogen. 2 5-Aminolevulinate <=> Porphobilinogen + 2 H2O (R00036, EC 4.2.1.24). Catalysed by porphobilinogen synthase: ATE48_01175.
(5) Porphobilinogen <=> Hydroxymethylbilane. 4 Porphobilinogen + H2O <=> Hydroxymethylbilane + 4 Ammonia (R00084, EC 2.5.1.61). Catalysed by hydroxymethylbilane synthase: ATE48_09575.
(6) Hydroxymethylbilane <=> Uroporphyrinogen III. Hydroxymethylbilane <=> Uroporphyrinogen III + H2O (R03165, EC 4.2.1.75). Catalysed by uroporphyrinogen-III synthase: ATE48_09580.
(7) Uroporphyrinogen III <=> Coproporphyrinogen III. Uroporphyrinogen III <=> Coproporphyrinogen III + 4 CO2 (R03197, EC 4.1.1.37). Catalysed by uroporphyrinogen decarboxylase: ATE48_10380.
(8) Coproporphyrinogen III <=> Protoporphyrinogen IX. Coproporphyrinogen III + Oxygen <=> Protoporphyrinogen IX + 2 CO2 + 2 H2O (R03220, EC 1.3.3.3). Catalysed by coproporphyrinogen III oxidase: ATE48_06435. Alternatively: Coproporphyrinogen III + 2 S-Adenosyl-L-methionine <=> Protoporphyrinogen IX + 2 CO2 + 2 L-Methionine + 2 5'-Deoxyadenosine (R06895, EC 1.3.98.3). Catalysed by oxygen-independent coproporphyrinogen III oxidase: ATE48_08840, ATE48_19180.
(9) Protoporphyrinogen IX <=> Protoporphyrin. Protoporphyrinogen IX + 3 Acceptor <=> Protoporphyrin + 3 Reduced acceptor (R12605, EC 1.3.99.-). Catalysed by protoporphyrinogen IX oxidase: ATE48_10390.
(10) Protoporphyrin <=> Heme. Protoporphyrin + Fe2+ <=> Heme + 2 H+ (R00310, EC 4.98.1.1). Catalysed by protoporphyrin/coproporphyrin ferrochelatase: ATE48_10385.

KDO2-lipid A biosynthesis, Raetz pathway, LpxL-LpxM type (module M00060, partly present)
(1) UDP-N-acetyl-alpha-D-glucosamine <=> UDP-3-O-(3-hydroxytetradecanoyl)-N-acetylglucosamine. (3R)-3-Hydroxytetradecanoyl-[acyl-carrier protein] + UDP-N-acetyl-alpha-D-glucosamine <=> Acyl-carrier protein + UDP-3-O-(3-hydroxytetradecanoyl)-N-acetylglucosamine (R04567, EC 2.3.1.129). Catalysed by UDP-N-acetylglucosamine acyltransferase: ATE48_00715.
(2) UDP-3-O-(3-hydroxytetradecanoyl)-N-acetylglucosamine <=> UDP-3-O-(3-hydroxytetradecanoyl)-D-glucosamine. UDP-3-O-(3-hydroxytetradecanoyl)-N-acetylglucosamine + H2O <=> UDP-3-O-(3-hydroxytetradecanoyl)-D-glucosamine + Acetate (R04587, EC 3.5.1.108). Catalysed by UDP-3-O-[3-hydroxymyristoyl] N-acetylglucosamine deacetylase: ATE48_15510.
(3) UDP-3-O-(3-hydroxytetradecanoyl)-D-glucosamine <=> UDP-2,3-bis(3-hydroxytetradecanoyl)glucosamine. UDP-3-O-(3-hydroxytetradecanoyl)-D-glucosamine + (3R)-3-Hydroxytetradecanoyl-[acyl-carrier protein] <=> UDP-2,3-bis(3-hydroxytetradecanoyl)glucosamine + Acyl-carrier protein (R04550, EC 2.3.1.191). Catalysed by UDP-3-O-[3-hydroxymyristoyl] glucosamine N-acyltransferase: ATE48_00725.
(4) UDP-2,3-bis(3-hydroxytetradecanoyl)glucosamine <=> Lipid X. UDP-2,3-bis(3-hydroxytetradecanoyl)glucosamine + H2O <=> UMP + Lipid X (R04549, EC 3.6.1.54). Catalysed by UDP-2,3-diacylglucosamine hydrolase: ATE48_00710.
(5) UDP-2,3-bis(3-hydroxytetradecanoyl)glucosamine + Lipid X <=> Lipid A disaccharide. UDP-2,3-bis(3-hydroxytetradecanoyl)glucosamine + Lipid X <=> UDP + Lipid A disaccharide (R04606, EC 2.4.1.182). Catalysed by lipid-A-disaccharide synthase: ATE48_00705.
(6) Lipid A disaccharide <=> 2,3,2'3'-Tetrakis(3-hydroxytetradecanoyl)-D-glucosaminyl-1,6-beta-D-glucosamine 1,4'-bisphosphate. ATP + Lipid A disaccharide <=> ADP + 2,3,2'3'-Tetrakis(3-hydroxytetradecanoyl)-D-glucosaminyl-1,6-beta-D-glucosamine 1,4'-bisphosphate (R04657, EC 2.7.1.130). Catalysed by tetraacyldisaccharide 4'-kinase: ATE48_03675.
(7) 2,3,2'3'-Tetrakis(3-hydroxytetradecanoyl)-D-glucosaminyl-1,6-beta-D-glucosamine 1,4'-bisphosphate <=> 3-Deoxy-D-manno-octulosonyl-lipid IV(A). 2,3,2'3'-Tetrakis(3-hydroxytetradecanoyl)-D-glucosaminyl-1,6-beta-D-glucosamine 1,4'-bisphosphate + CMP-3-deoxy-D-manno-octulosonate <=> 3-Deoxy-D-manno-octulosonyl-lipid IV(A) + CMP (R04658, EC 2.4.99.12). Catalysed by 3-deoxy-D-manno-octulosonic-acid transferase: ATE48_03670.
(8) 3-Deoxy-D-manno-octulosonyl-lipid IV(A) <=> KDO2-lipid IVA. 3-Deoxy-D-manno-octulosonyl-lipid IV(A) + CMP-3-deoxy-D-manno-octulosonate <=> KDO2-lipid IVA + CMP (R05074, EC 2.4.99.13). Catalysed by 3-deoxy-D-manno-octulosonic-acid transferase: ATE48_03670.
(9) KDO2-lipid IVA <=> Lauroyl-KDO2-lipid IV(A). Dodecanoyl-[acyl-carrier protein] + KDO2-lipid IVA <=> Lauroyl-KDO2-lipid IV(A) + Acyl-carrier protein (R05146, EC 2.3.1.241). Catalysed by Kdo2-lipid IVA lauroyltransferase/acyltransferase: ATE48_03680.
(10) Lauroyl-KDO2-lipid IV(A) <=> KDO2-lipid A. Reaction R05075. No gene is listed for this step.

Riboflavin biosynthesis, plants and bacteria, GTP => riboflavin/FMN/FAD (module M00125, partly present)
(1) GTP <=> 2,5-Diamino-6-(5-phospho-D-ribosylamino)pyrimidin-4(3H)-one. GTP + 4 H2O <=> Formate + 2,5-Diamino-6-(5-phospho-D-ribosylamino)pyrimidin-4(3H)-one + 2 Orthophosphate (R00425, EC 3.5.4.25). Catalysed by 3,4-dihydroxy 2-butanone 4-phosphate synthase / GTP cyclohydrolase II: ATE48_01135.
(2) 2,5-Diamino-6-(5-phospho-D-ribosylamino)pyrimidin-4(3H)-one <=> 5-Amino-6-(5'-phosphoribosylamino)uracil. 2,5-Diamino-6-(5-phospho-D-ribosylamino)pyrimidin-4(3H)-one + H2O <=> 5-Amino-6-(5'-phosphoribosylamino)uracil + Ammonia (R03459, EC 3.5.4.26). Catalysed by diaminohydroxyphosphoribosylaminopyrimidine deaminase / 5-amino-6-(5-phosphoribosylamino)uracil reductase: ATE48_01145.
(3) 5-Amino-6-(5'-phosphoribosylamino)uracil <=> 5-Amino-6-(5'-phospho-D-ribitylamino)uracil. 5-Amino-6-(5'-phospho-D-ribitylamino)uracil + NADP+ <=> 5-Amino-6-(5'-phosphoribosylamino)uracil + NADPH + H+ (R03458, EC 1.1.1.193). Catalysed by diaminohydroxyphosphoribosylaminopyrimidine deaminase / 5-amino-6-(5-phosphoribosylamino)uracil reductase: ATE48_01145.
(4) 5-Amino-6-(5'-phospho-D-ribitylamino)uracil <=> 5-Amino-6-(1-D-ribitylamino)uracil. Reaction R07280. No gene is listed for this step.
(5) New starting compound: D-Ribulose 5-phosphate <=> L-3,4-Dihydroxybutan-2-one 4-phosphate. D-Ribulose 5-phosphate <=> L-3,4-Dihydroxybutan-2-one 4-phosphate + Formate (R07281, EC 4.1.99.12). Catalysed by 3,4-dihydroxy 2-butanone 4-phosphate synthase / GTP cyclohydrolase II: ATE48_01135.
(6) 5-Amino-6-(1-D-ribitylamino)uracil + L-3,4-Dihydroxybutan-2-one 4-phosphate <=> 6,7-Dimethyl-8-(D-ribityl)lumazine. 5-Amino-6-(1-D-ribitylamino)uracil + L-3,4-Dihydroxybutan-2-one 4-phosphate <=> 6,7-Dimethyl-8-(D-ribityl)lumazine + 2 H2O + Orthophosphate (R04457, EC 2.5.1.78). Catalysed by 6,7-dimethyl-8-ribityllumazine synthase: ATE48_01130.
(7) 6,7-Dimethyl-8-(D-ribityl)lumazine <=> Riboflavin. 2 6,7-Dimethyl-8-(D-ribityl)lumazine <=> Riboflavin + 5-Amino-6-(1-D-ribitylamino)uracil (R00066, EC 2.5.1.9). Catalysed by riboflavin synthase: ATE48_01140.
(8) Riboflavin <=> FMN. ATP + Riboflavin <=> ADP + FMN (R00549, EC 2.7.1.26). Catalysed by riboflavin kinase / FMN adenylyltransferase: ATE48_03865.
(9) FMN <=> FAD. ATP + FMN <=> Diphosphate + FAD (R00161, EC 2.7.7.2). Catalysed by riboflavin kinase / FMN adenylyltransferase: ATE48_03865.

Methionine biosynthesis, aspartate => homoserine => methionine (module M00017, partly present)
(1) L-Aspartate <=> 4-Phospho-L-aspartate. Reaction R00480 (ATE48_19190), as in step 1 of module M00016.
(2) 4-Phospho-L-aspartate <=> L-Aspartate 4-semialdehyde. Reaction R02291 (ATE48_08660, ATE48_12315), as in step 2 of module M00016.
(3) L-Aspartate 4-semialdehyde <=> L-Homoserine. Reaction R01773 (ATE48_01005), as in step 3 of module M00018. Alternatively: Reaction R01775 (ATE48_01005), as in step 3 of module M00018.
(4) L-Homoserine <=> O-Succinyl-L-homoserine. Succinyl-CoA + L-Homoserine <=> CoA + O-Succinyl-L-homoserine (R01777, EC 2.3.1.46). Catalysed by homoserine O-acetyltransferase/O-succinyltransferase: metX (ATE48_05330), ATE48_08985, ATE48_14460.
(5) O-Succinyl-L-homoserine <=> L-Cystathionine. O-Succinyl-L-homoserine + L-Cysteine <=> L-Cystathionine + Succinate (R03260, EC 2.5.1.48). Catalysed by cystathionine gamma-synthase: ATE48_08980.
(6) From the product of step 3: L-Homoserine <=> O-Phospho-L-homoserine. Reaction R01771 (ATE48_03350), as in step 4 of module M00018.
(7) O-Phospho-L-homoserine <=> L-Cystathionine. Reaction R13363. No gene is listed for this step.
(8) L-Cystathionine <=> L-Homocysteine. Reaction R01286. No gene is listed for this step.
(9) L-Homocysteine <=> L-Methionine. 5-Methyltetrahydrofolate + L-Homocysteine <=> Tetrahydrofolate + L-Methionine (R00946, EC 2.1.1.13). Catalysed by 5-methyltetrahydrofolate--homocysteine methyltransferase: ATE48_05410, ATE48_05420.

C5 isoprenoid biosynthesis, non-mevalonate pathway (module M00096, partly present)
(1) D-Glyceraldehyde 3-phosphate + Pyruvate <=> 1-Deoxy-D-xylulose 5-phosphate. Pyruvate + D-Glyceraldehyde 3-phosphate <=> 1-Deoxy-D-xylulose 5-phosphate + CO2 (R05636, EC 2.2.1.7). Catalysed by 1-deoxy-D-xylulose-5-phosphate synthase: ATE48_03035.
(2) 1-Deoxy-D-xylulose 5-phosphate <=> 2-C-Methyl-D-erythritol 4-phosphate. 2-C-Methyl-D-erythritol 4-phosphate + NADP+ <=> 1-Deoxy-D-xylulose 5-phosphate + NADPH + H+ (R05688, EC 1.1.1.267). Catalysed by 1-deoxy-D-xylulose-5-phosphate reductoisomerase: ATE48_00745.
(3) 2-C-Methyl-D-erythritol 4-phosphate <=> 4-(Cytidine 5'-diphospho)-2-C-methyl-D-erythritol. 2-C-Methyl-D-erythritol 4-phosphate + CTP <=> 4-(Cytidine 5'-diphospho)-2-C-methyl-D-erythritol + Diphosphate (R05633, EC 2.7.7.60). Catalysed by 2-C-methyl-D-erythritol 4-phosphate cytidylyltransferase / 2-C-methyl-D-erythritol 2,4-cyclodiphosphate synthase: ATE48_00485.
(4) 4-(Cytidine 5'-diphospho)-2-C-methyl-D-erythritol <=> 2-Phospho-4-(cytidine 5'-diphospho)-2-C-methyl-D-erythritol. 4-(Cytidine 5'-diphospho)-2-C-methyl-D-erythritol + ATP <=> 2-Phospho-4-(cytidine 5'-diphospho)-2-C-methyl-D-erythritol + ADP (R05634, EC 2.7.1.148). Catalysed by 4-diphosphocytidyl-2-C-methyl-D-erythritol kinase: ATE48_16265.
(5) 2-Phospho-4-(cytidine 5'-diphospho)-2-C-methyl-D-erythritol <=> 2-C-Methyl-D-erythritol 2,4-cyclodiphosphate. 2-Phospho-4-(cytidine 5'-diphospho)-2-C-methyl-D-erythritol <=> 2-C-Methyl-D-erythritol 2,4-cyclodiphosphate + CMP (R05637, EC 4.6.1.12). Catalysed by 2-C-methyl-D-erythritol 4-phosphate cytidylyltransferase / 2-C-methyl-D-erythritol 2,4-cyclodiphosphate synthase: ATE48_00485.
(6) 2-C-Methyl-D-erythritol 2,4-cyclodiphosphate <=> 1-Hydroxy-2-methyl-2-butenyl 4-diphosphate. 2-C-Methyl-D-erythritol 2,4-cyclodiphosphate + 2 Reduced ferredoxin <=> 1-Hydroxy-2-methyl-2-butenyl 4-diphosphate + H2O + 2 Oxidized ferredoxin (R08689, EC 1.17.7.1). Catalysed by (E)-4-hydroxy-3-methylbut-2-enyl-diphosphate synthase: ATE48_19205. Alternatively: 1-Hydroxy-2-methyl-2-butenyl 4-diphosphate + H2O + Oxidized flavodoxin <=> 2-C-Methyl-D-erythritol 2,4-cyclodiphosphate + Reduced flavodoxin (R10859, EC 1.17.7.3). Catalysed by (E)-4-hydroxy-3-methylbut-2-enyl-diphosphate synthase: ATE48_19205.
(7) 1-Hydroxy-2-methyl-2-butenyl 4-diphosphate <=> Isopentenyl diphosphate. 1-Hydroxy-2-methyl-2-butenyl 4-diphosphate + 2 Reduced ferredoxin + 2 H+ <=> Isopentenyl diphosphate + 2 Oxidized ferredoxin + H2O (R05884, EC 1.17.7.4). Catalysed by 4-hydroxy-3-methylbut-2-en-1-yl diphosphate reductase: ispH (ATE48_03340).
(8) Isopentenyl diphosphate <=> Dimethylallyl diphosphate. Reaction R01123. No gene is listed for this step.

Pimeloyl-ACP biosynthesis, BioC-BioH pathway, malonyl-ACP => pimeloyl-ACP (module M00572, partly present)
(1) Malonyl-[acyl-carrier protein] <=> Malonyl-[acp] methyl ester. Reaction R09543. No gene is listed for this step.
(2) Malonyl-[acp] methyl ester <=> 3-Ketoglutaryl-[acp] methyl ester. Malonyl-[acp] methyl ester + Malonyl-[acyl-carrier protein] <=> 3-Ketoglutaryl-[acp] methyl ester + CO2 + Acyl-carrier protein (R10115, EC 2.3.1.179, 2.3.1.41). Catalysed by 3-oxoacyl-[acyl-carrier-protein] synthase I: ATE48_10890; 3-oxoacyl-[acyl-carrier-protein] synthase II: ATE48_02000.
(3) 3-Ketoglutaryl-[acp] methyl ester <=> 3-Hydroxyglutaryl-[acp] methyl ester. 3-Ketoglutaryl-[acp] methyl ester + NADPH + H+ <=> 3-Hydroxyglutaryl-[acp] methyl ester + NADP+ (R10116, EC 1.1.1.100). Catalysed by 3-oxoacyl-[acyl-carrier protein] reductase: ATE48_02010.
(4) 3-Hydroxyglutaryl-[acp] methyl ester <=> Enoylglutaryl-[acp] methyl ester. 3-Hydroxyglutaryl-[acp] methyl ester <=> Enoylglutaryl-[acp] methyl ester + H2O (R10117, EC 4.2.1.59). Catalysed by 3-hydroxyacyl-[acyl-carrier-protein] dehydratase: ATE48_00720.
(5) Enoylglutaryl-[acp] methyl ester <=> Glutaryl-[acp] methyl ester. Enoylglutaryl-[acp] methyl ester + NADPH + H+ <=> Glutaryl-[acp] methyl ester + NADP+ (R10118, EC 1.3.1.10). Catalysed by enoyl-[acyl-carrier protein] reductase I: ATE48_10880.
(6) Glutaryl-[acp] methyl ester <=> 3-Ketopimeloyl-[acp] methyl ester. Glutaryl-[acp] methyl ester + Malonyl-[acyl-carrier protein] <=> 3-Ketopimeloyl-[acp] methyl ester + CO2 + Acyl-carrier protein (R10119, EC 2.3.1.179, 2.3.1.41). Catalysed by 3-oxoacyl-[acyl-carrier-protein] synthase I: ATE48_10890; 3-oxoacyl-[acyl-carrier-protein] synthase II: ATE48_02000.
(7) 3-Ketopimeloyl-[acp] methyl ester <=> 3-Hydroxypimeloyl-[acp] methyl ester. 3-Ketopimeloyl-[acp] methyl ester + NADPH + H+ <=> 3-Hydroxypimeloyl-[acp] methyl ester + NADP+ (R10120, EC 1.1.1.100). Catalysed by 3-oxoacyl-[acyl-carrier protein] reductase: ATE48_02010.
(8) 3-Hydroxypimeloyl-[acp] methyl ester <=> Enoylpimeloyl-[acp] methyl ester. 3-Hydroxypimeloyl-[acp] methyl ester <=> Enoylpimeloyl-[acp] methyl ester + H2O (R10121, EC 4.2.1.59). Catalysed by 3-hydroxyacyl-[acyl-carrier-protein] dehydratase: ATE48_00720.
(9) Enoylpimeloyl-[acp] methyl ester <=> Pimeloyl-[acyl-carrier protein] methyl ester. Enoylpimeloyl-[acp] methyl ester + NADPH + H+ <=> Pimeloyl-[acyl-carrier protein] methyl ester + NADP+ (R10122, EC 1.3.1.10). Catalysed by enoyl-[acyl-carrier protein] reductase I: ATE48_10880.
(10) Pimeloyl-[acyl-carrier protein] methyl ester <=> Pimeloyl-[acyl-carrier protein]. Reaction R09725. No gene is listed for this step.

Phenylacetate degradation, phenylaxetate => acetyl-CoA/succinyl-CoA (module M00878, partly present)
(1) Phenylacetic acid <=> Phenylacetyl-CoA. Reaction R02539. No gene is listed for this step.
(2) Phenylacetyl-CoA <=> 2-(1,2-Epoxy-1,2-dihydrophenyl)acetyl-CoA. Phenylacetyl-CoA + Oxygen + NADPH + H+ <=> 2-(1,2-Epoxy-1,2-dihydrophenyl)acetyl-CoA + H2O + NADP+ (R09838, EC 1.14.13.149). Catalysed by ring-1,2-phenylacetyl-CoA epoxidase subunit PaaA: ATE48_06660; ring-1,2-phenylacetyl-CoA epoxidase subunit PaaB: paaB (ATE48_06665); ring-1,2-phenylacetyl-CoA epoxidase subunit PaaC: ATE48_06670; ring-1,2-phenylacetyl-CoA epoxidase subunit PaaD: ATE48_06675; ring-1,2-phenylacetyl-CoA epoxidase subunit PaaE: ATE48_06680.
(3) 2-(1,2-Epoxy-1,2-dihydrophenyl)acetyl-CoA <=> 2-Oxepin-2(3H)-ylideneacetyl-CoA (R09837, EC 5.3.3.18). Catalysed by 2-(1,2-epoxy-1,2-dihydrophenyl)acetyl-CoA isomerase: ATE48_00055, ATE48_06650, ATE48_11875, ATE48_12740.
(4) 2-Oxepin-2(3H)-ylideneacetyl-CoA <=> 3-Oxo-5,6-dehydrosuberyl-CoA semialdehyde. 2-Oxepin-2(3H)-ylideneacetyl-CoA + H2O <=> 3-Oxo-5,6-dehydrosuberyl-CoA semialdehyde (R09836, EC 3.3.2.12). Catalysed by oxepin-CoA hydrolase / 3-oxo-5,6-dehydrosuberyl-CoA semialdehyde dehydrogenase: ATE48_06645.
(5) 3-Oxo-5,6-dehydrosuberyl-CoA semialdehyde <=> 3-Oxo-5,6-dehydrosuberyl-CoA. 3-Oxo-5,6-dehydrosuberyl-CoA semialdehyde + NADP+ + H2O <=> 3-Oxo-5,6-dehydrosuberyl-CoA + NADPH + H+ (R09820, EC 1.2.1.91). Catalysed by oxepin-CoA hydrolase / 3-oxo-5,6-dehydrosuberyl-CoA semialdehyde dehydrogenase: ATE48_06645.
(6) 3-Oxo-5,6-dehydrosuberyl-CoA <=> 5-Carboxy-2-pentenoyl-CoA. 3-Oxo-5,6-dehydrosuberyl-CoA + CoA <=> 5-Carboxy-2-pentenoyl-CoA + Acetyl-CoA (R09839, EC 2.3.1.223). Catalysed by 2-(1,2-epoxy-1,2-dihydrophenyl)acetyl-CoA isomerase: ATE48_00055, ATE48_06650, ATE48_11875, ATE48_12740.
(7) 5-Carboxy-2-pentenoyl-CoA <=> (3S)-3-Hydroxyadipyl-CoA. 5-Carboxy-2-pentenoyl-CoA + H2O <=> (3S)-3-Hydroxyadipyl-CoA (R06942, EC 4.2.1.17). Catalysed by 3-hydroxyacyl-CoA dehydrogenase / enoyl-CoA hydratase / 3-hydroxybutyryl-CoA epimerase: ATE48_15205.
(8) (3S)-3-Hydroxyadipyl-CoA <=> 3-Oxoadipyl-CoA. (3S)-3-Hydroxyadipyl-CoA + NAD+ <=> 3-Oxoadipyl-CoA + NADH + H+ (R06941, EC 1.1.1.157, 1.1.1.35). Catalysed by 3-hydroxybutyryl-CoA dehydrogenase: ATE48_05180; 3-hydroxyacyl-CoA dehydrogenase / enoyl-CoA hydratase / 3-hydroxybutyryl-CoA epimerase: ATE48_15205.
(9) 3-Oxoadipyl-CoA <=> Succinyl-CoA. Succinyl-CoA + Acetyl-CoA <=> CoA + 3-Oxoadipyl-CoA (R00829, EC 2.3.1.16). Catalysed by acetyl-CoA acyltransferase: ATE48_02230.

PreQ1 biosynthesis, GTP => 7-Aminomethyl-7-deazaguanine (module M00988, partly present)
(1) GTP <=> Formamidopyrimidine nucleoside triphosphate. Reaction R00428 (ATE48_04530, ATE48_19120), as in step 1 of module M00126.
(2) Formamidopyrimidine nucleoside triphosphate <=> 2,5-Diaminopyrimidine nucleoside triphosphate. Reaction R05046 (ATE48_04530, ATE48_19120), as in step 2 of module M00126.
